adenine salvage in an organism or community that the file does not name
Subsystem of filtered-Reactions.tbl (DriesClose/Validation-PaRMMoSaHN), a genome-scale metabolic model of an organism or community that the file does not name. It holds 5 reactions and 4 genes.

1. Adenine aminohydrolase (rxn00926_c0), EC 3.5.4.2
   H+ + H2O + Adenine => NH3 + HYXN  (cytosol)
   Genes: OCPOBL_13460 or OCPOBL_14280

2. AMP:diphosphate phospho-D-ribosyltransferase (rxn00139_c0), EC 2.4.2.7
   PRPP + Adenine => H+ + AMP + PPi  (cytosol)
   Genes: OCPOBL_10820

3. GMP:diphosphate 5-phospho-alpha-D-ribosyltransferase (rxn00915_c0), EC 2.4.2.22
   PRPP + Guanine => H+ + PPi + GMP  (cytosol)
   Genes: OCPOBL_10820 or OCPOBL_27870

4. 1-(5'-Phosphoribosyl)-5-amino-4-imidazolecarboxamide:pyrophosphate phosphoribosyltransferase (rxn03039_c0), EC 2.4.2.7
   PRPP + 5-Amino-4-imidazolecarboxyamide => H+ + PPi + AICAR  (cytosol)
   Genes: OCPOBL_10820

5. adenine phosphoribosyltransferase (rxn12778_c0), EC 2.4.2.7
   H+ + PPi + AICAR <=> PRPP + C04051  (cytosol)
   Genes: OCPOBL_10820

Genes: OCPOBL_10820, OCPOBL_27870, OCPOBL_13460, OCPOBL_14280